A KEGG organism pathway
Organism: Labrenzia sp. PHM005 (Prokaryotes > Bacteria > Alphaproteobacteria > Labrenzia)
Projected from a reference pathway through KEGG orthologs, so not all of it need apply to this organism.

Reactions
Bromoxynil => 3,5-Dibromo-4-hydroxybenzamide. Bromoxynil + H2O <=> 3,5-Dibromo-4-hydroxybenzamide (R07780, EC 4.2.1.84). Catalysed by nitrile hydratase subunit alpha: nthA (FJ695_22280); nitrile hydratase subunit beta: nthB (FJ695_22285).
5-Fluoromuconolactone => 2-Maleylacetate. 5-Fluoromuconolactone + H2O <=> 2-Maleylacetate + Hydrofluoric acid (R08120, EC 3.1.1.45). Catalysed by carboxymethylenebutenolidase: FJ695_25810.
4-Fluoromuconolactone => 2-Maleylacetate. 4-Fluoromuconolactone + H2O <=> 2-Maleylacetate + Hydrofluoric acid (R08121, EC 3.1.1.45). Catalysed by carboxymethylenebutenolidase: FJ695_25810.

Name of this pathway: Fluorobenzoate degradation - Labrenzia sp. PHM005
KEGG pathway labp00364
Class: Metabolism > Xenobiotics biodegradation and metabolism
